One subsystem of KBase model GCF_000195275.1, a genome-scale metabolic model of Treponema succinifaciens DSM 2489: 7 reactions and 6 genes.
The model file names no subsystems; reactions are grouped by the subsystem or pathway that their identifiers have in BiGG, VMH, KEGG or MetaCyc, so a group may be only a fragment of its pathway.

1. ATP:4-amino-5-hydroxymethyl-2-methylpyrimidine 5-phosphotransferase, EC 2.7.1.49
   ATP + Toxopyrimidine <-> ADP + H+ + 4-Amino-5-phosphomethyl-2-methylpyrimidine  (cytosol)
   Genes: thiD [TRESU_RS04065]

2. ATP:4-amino-2-methyl-5-phosphomethylpyrimidine phosphotransferase, EC 2.7.4.7
   ATP + H+ + 4-Amino-5-phosphomethyl-2-methylpyrimidine <-> ADP + 4-Amino-2-methyl-5-diphosphomethylpyrimidine  (cytosol)
   Genes: thiD [TRESU_RS04065]

3. 2-methyl-4-amino-5-hydroxymethylpyrimidine-diphosphate:4-methyl-5-(2-phosphoethyl)-thiazole 2-methyl-4-aminopyridine-5-methenyltransferase, EC 2.5.1.3
   4-Methyl-5--2-phosphoethyl-thiazole + 4-Amino-2-methyl-5-diphosphomethylpyrimidine <-> PPi + Thiamine phosphate  (cytosol)
   Genes: thiE [TRESU_RS04070]

4. ATP:thiamin-phosphate phosphotransferase, EC 2.7.4.16
   ATP + H+ + Thiamine phosphate -> ADP + TPP  (cytosol)

5. ATP:thiamine diphosphotransferase, EC 2.7.6.2
   ATP + Thiamin <-> AMP + TPP + H+  (cytosol)
   Genes: TRESU_RS14215

6. 1-Deoxy-D-xylulose-5-phosphate pyruvate-lyase (carboxylating), EC 2.2.1.7
   Pyruvate + H+ + Glyceraldehyde3-phosphate -> CO2 + 1-deoxy-D-xylulose5-phosphate  (cytosol)
   Genes: TRESU_RS09910 and dxs [TRESU_RS05850]

7. ATP:4-methyl-5-(2-hydroxyethyl)-thiazole 2-phosphotransferase, EC 2.7.1.50
   ATP + 4-Methyl-5--2-hydroxyethyl-thiazole <-> ADP + H+ + 4-Methyl-5--2-phosphoethyl-thiazole  (cytosol)
   Genes: thiM [TRESU_RS04075]

Genes: thiE, thiD, TRESU_RS14215, TRESU_RS09910, dxs, thiM

Subsystem: Thiamine metabolism